Path2Models BMID000000141985: Fructose and mannose metabolism
Organism: Actinobacillus pleuropneumoniae serotype 3 (strain JL03)
23 reactions and 39 genes.
The model assigns no subsystems; reactions are grouped by the KEGG pathway of their KEGG reaction, so a group may be only a fragment of its pathway. Arrows are two-way because the pipeline did not curate directions.

1. D-fructose-1,6-bisphosphate D-glyceraldehyde-3-phosphate-lyase (glycerone-phosphate-forming) (MNXR2184_i), EC 4.1.2.13
   D-fructofuranose 1,6-bisphosphate(4-) ⇌ D-glyceraldehyde 3-phosphate + glycerone phosphate  (intracellular)
   Genes: APJL_1261 or MetaCyc_GIX7_1261_MONOMER

2. D-glyceraldehyde-3-phosphate aldose-ketose-isomerase (MNXR5115_i), EC 5.3.1.1
   glycerone phosphate ⇌ D-glyceraldehyde 3-phosphate  (intracellular)
   Genes: APJL_1972 or MetaCyc_GIX7_2022_MONOMER

3. D-Fructose 1-phosphate D-glyceraldehyde-3-phosphate-lyase (MNXR2185_i), EC 4.1.2.13
   D-glyceraldehyde + glycerone phosphate ⇌ D-fructofuranose 1-phosphate(2-)  (intracellular)
   Genes: APJL_1261 or MetaCyc_GIX7_1261_MONOMER

4. Protein-N(pai)-phosphohistidine:sugar N(pai)-phosphotransferase (MNXR59461_i), EC 2.7.1.69
   2 H(+) + Protein histidine + D-fructofuranose 1-phosphate(2-) ⇌ beta-D-fructofuranose + Protein N(pi)-phospho-L-histidine  (intracellular)
   Genes: APJL_0359 or APJL_0361

5. Protein-N(pai)-phosphohistidine:sugar N(pai)-phosphotransferase (MNXR35750_i), EC 2.7.1.69
   2 H(+) + Protein histidine + D-sorbitol-6-phosphate ⇌ D-mannitol + Protein N(pi)-phospho-L-histidine  (intracellular)
   Genes: APJL_1663

6. Protein-N(pai)-phosphohistidine:sugar N(pai)-phosphotransferase (MNXR15097_i), EC 2.7.1.69
   2 H(+) + D-mannopyranose 6-phosphate(2-) + Protein histidine ⇌ D-mannopyranose + Protein N(pi)-phospho-L-histidine  (intracellular)
   Genes: APJL_1410 or APJL_1411 or APJL_1412 or APJL_1693 or APJL_1694 or APJL_1695

7. ATP:D-mannose 6-phosphotransferase (MNXR2949_i), EC 2.7.1.1, 2.7.1.7
   H(+) + D-mannopyranose 6-phosphate(2-) + ADP ⇌ D-mannopyranose + ATP  (intracellular)
   Genes: APJL_1410 or APJL_1411 or APJL_1412 or APJL_1693 or APJL_1694 or APJL_1695

8. alpha-D-Glucose aldose-ketose-isomerase (MNXR59201_i), EC 5.3.1.5
   alpha-D-glucose ⇌ beta-D-fructofuranose  (intracellular)
   Genes: APJL_1955

9. ATP:D-fructose 6-phosphotransferase (MNXR35952_i), EC 2.7.1.1, 2.7.1.4
   H(+) + ADP + beta-D-fructofuranose 6-phosphate(2-) ⇌ beta-D-fructofuranose + ATP  (intracellular)
   Genes: APJL_2085 or MetaCyc_GIX7_2135_MONOMER

10. ATP:D-fructose 1-phosphotransferase (MNXR20480_i), EC 2.7.1.3
   H(+) + ADP + D-fructofuranose 1-phosphate(2-) ⇌ beta-D-fructofuranose + ATP  (intracellular)
   Genes: APJL_0359 or APJL_0361

11. ATP:D-fructose-1-phosphate 6-phosphotransferase (MNXR2301_i), EC 2.7.1.56
   H(+) + D-fructofuranose 1,6-bisphosphate(4-) + ADP ⇌ ATP + D-fructofuranose 1-phosphate(2-)  (intracellular)
   Genes: APJL_0360 or MetaCyc_GIX7_364_MONOMER

12. L-Fuculose-1-phosphate lactaldehyde-lyase (MNXR2194_i), EC 4.1.2.17
   (S)-lactaldehyde + glycerone phosphate ⇌ L-fuculose 1-phosphate(2-)  (intracellular)
   Genes: APJL_1719 or MetaCyc_GIX7_1759_MONOMER

13. ATP:L-fuculose 1-phosphotransferase (MNXR2193_i), EC 2.7.1.51
   H(+) + L-fuculose 1-phosphate(2-) + ADP ⇌ L-fuculose + ATP  (intracellular)
   Genes: APJL_1717 or MetaCyc_GIX7_1757_MONOMER

14. L-fucose aldose-ketose-isomerase (MNXR2192_i), EC 5.3.1.25, 5.3.1.3
   L-fuculose ⇌ L-fucose  (intracellular)
   Genes: APJL_1716 or MetaCyc_GIX7_1756_MONOMER

15. ATP:D-fructose-6-phosphate 1-phosphotransferase (MNXR39694_i), EC 2.7.1.11
   H(+) + D-fructofuranose 1,6-bisphosphate(4-) + ADP ⇌ ATP + beta-D-fructofuranose 6-phosphate(2-)  (intracellular)
   Genes: APJL_1143 or APJL_0619 or APJL_1420 or MetaCyc_GIX7_1139_MONOMER

16. D-Fructose-1,6-bisphosphate 1-phosphohydrolase (MNXR39683_i), EC 3.1.3.11
   H2O + D-fructofuranose 1,6-bisphosphate(4-) ⇌ beta-D-fructofuranose 6-phosphate(2-) + phosphate  (intracellular)
   Genes: APJL_0619 or APJL_1420 or APJL_1143 or MetaCyc_GIX7_613_MONOMER or MetaCyc_GIX7_1441_MONOMER

17. D-Mannitol-1-phosphate:NAD+ 5-oxidoreductase (MNXR35749_i), EC 1.1.1.140, 1.1.1.17
   H(+) + NADH(2-) + beta-D-fructofuranose 6-phosphate(2-) ⇌ NAD(+) + D-sorbitol-6-phosphate  (intracellular)
   Genes: APJL_1662

18. D-mannose-6-phosphate aldose-ketose-isomerase (MNXR35641_i), EC 5.3.1.8
   beta-D-fructofuranose 6-phosphate(2-) ⇌ D-mannopyranose 6-phosphate(2-)  (intracellular)
   Genes: APJL_1414 or MetaCyc_GIX7_167_MONOMER or MetaCyc_GIX7_1435_MONOMER

19. D-mannose 6-phosphate 1,6-phosphomutase (MNXR4351_i), EC 5.4.2.8
   alpha-D-mannose 1-phosphate(2-) ⇌ D-mannopyranose 6-phosphate(2-)  (intracellular)
   Genes: APJL_0584 or APJL_0642 or MetaCyc_GIX7_578_MONOMER or MetaCyc_GIX7_637_MONOMER

20. diphosphate:D-fructose-6-phosphate 1-phosphotransferase (MNXR39690_i), EC 2.7.1.90
   H(+) + D-fructofuranose 1,6-bisphosphate(4-) + phosphate ⇌ diphosphate(3-) + beta-D-fructofuranose 6-phosphate(2-)  (intracellular)
   Genes: APJL_0619 or APJL_1143 or APJL_1420 or MetaCyc_GIX7_1139_MONOMER

21. GTP:alpha-D-mannose-1-phosphate guanylyltransferase (MNXR3412_i), EC 2.7.7.13
   H(+) + GTP + alpha-D-mannose 1-phosphate(2-) ⇌ diphosphate(3-) + GDP-alpha-D-mannose  (intracellular)

22. R03234 (MNXR59462_i), EC 1.1.1.-
   H(+) + NADPH + L-sorbose 1-phosphate ⇌ D-glucitol 6-phosphate + NADP(+)  (intracellular)
   Genes: APJL_1902

23. R02438 (MNXR15054_i)
   L-rhamnofuranose ⇌ L-rhamnopyranose  (intracellular)

Genes: APJL_1261, MetaCyc_GIX7_1261_MONOMER, APJL_1972, MetaCyc_GIX7_2022_MONOMER, APJL_1143, APJL_0619, APJL_1420, MetaCyc_GIX7_1139_MONOMER, MetaCyc_GIX7_613_MONOMER, MetaCyc_GIX7_1441_MONOMER, APJL_0359, APJL_0361, APJL_1955, APJL_1663, APJL_1410, APJL_1411, APJL_1412, APJL_1693, APJL_1694, APJL_1695, APJL_2085, MetaCyc_GIX7_2135_MONOMER, APJL_1662, APJL_1414, MetaCyc_GIX7_167_MONOMER, MetaCyc_GIX7_1435_MONOMER, APJL_0584, APJL_0642, MetaCyc_GIX7_578_MONOMER, MetaCyc_GIX7_637_MONOMER, APJL_0360, MetaCyc_GIX7_364_MONOMER, APJL_1717, MetaCyc_GIX7_1757_MONOMER, APJL_1719, MetaCyc_GIX7_1759_MONOMER, APJL_1902, APJL_1716, MetaCyc_GIX7_1756_MONOMER